# Quorum sensing - Chlamydia trachomatis L1/1322/p2
KEGG pathway ctrp02024
Organism: Chlamydia trachomatis L1/1322/p2 (Prokaryotes > Bacteria > Chlamydiota > Chlamydia)
Derived from the reference map by orthology, which does not show that the pathway is active here.
Class: Cellular Processes > Cellular community - prokaryotes

Genes
  L11322_00220: inner membrane transporter YjeM [K20265]
  L11322_00771: bifunctional diaminohydroxyphosphoribosylaminopyrimidine deaminase/5-amino-6-(5-phosphoribosylamino)uracil reductase [K11752; EC 3.5.4.26, 1.1.1.193]
  L11322_00200: oligopeptide ABC transporter substrate-binding protein OppA [K15580]
  L11322_00201: oligopeptide transporter permease [K15581]
  L11322_00202: oligopeptide ABC transporter permease OppC [K15582]
  L11322_00204: dipeptide transporter ATP-binding subunit [K15583]
  L11322_00203: oligopeptide transporter ATP-binding component [K10823]
  L11322_00141: putative ABC transporter periplasmic-binding protein [K02035]
  L11322_00175: putative ABC transporter periplasmic-binding protein [K02035]
  L11322_00503: putative ABC transporter periplasmic-binding protein [K02035]
  L11322_00502: microcin
